Cholesterol degradation in an organism or community that the file does not name
Subsystem of 946_or_mb1_mdr_rdr_dp_mb2_lib_bz_fix (JorgeAEP/JorgeEspejel_MasterThesis), a genome-scale metabolic model of an organism or community that the file does not name. It holds 29 reactions and 14 genes.
The model file names no subsystems; reactions are grouped by the subsystem or pathway that their identifiers have in BiGG, VMH, KEGG or MetaCyc, so a group may be only a fragment of its pathway.

- Chsterol c + Nicotinamide adenine dinucleotide => Cholest-4-en-3-one + H+ + Nicotinamide adenine dinucleotide - reduced in the cytosol. MNXR19104, encoded by DJGOON_05731.
- H+ + Nicotinamide adenine dinucleotide - reduced + O2 + Cholest-4-en-3-one => H2O + Nicotinamide adenine dinucleotide + 26-Hydroxycholest-4-en-3-one in the cytosol. MNXR19061, encoded by DJGOON_00749.
- 26-Hydroxycholest-4-en-3-one + Nicotinamide adenine dinucleotide => H+ + Nicotinamide adenine dinucleotide - reduced + 26-Oxocholest-4-en-3-one in the cytosol. CYP2, encoded by DJGOON_00749.
- H+ + Nicotinamide adenine dinucleotide - reduced + O2 + 26-Oxocholest-4-en-3-one => 26-Carboxycholest-4-en-3-one + H2O + Nicotinamide adenine dinucleotide in the cytosol. CYP3, encoded by DJGOON_00749.
- ATP + 26-Carboxycholest-4-en-3-one + Coenzyme A + 3 H+ => ADP + CoA-cholest-4-en-3-one C8 side chain + Phosphate in the cytosol. MNXR86378, no gene assigned.
- Flavin adenine dinucleotide oxidized + CoA-cholest-4-en-3-one C8 side chain => Flavin adenine dinucleotide reduced + CoA-24-ene-cholest-4-en-3-one C8 side chain in the cytosol. MNXR87732, encoded by DJGOON_02550.
- CoA-24-ene-cholest-4-en-3-one C8 side chain + H2O <=> CoA-24-hydroxy-cholest-4-en-3-one C8 side chain in the cytosol. ECHA191, encoded by DJGOON_01833.
- CoA-24-hydroxy-cholest-4-en-3-one C8 side chain + Nicotinamide adenine dinucleotide => H+ + Nicotinamide adenine dinucleotide - reduced + CoA-24-one-cholest-4-en-3-one C8 side chain in the cytosol. FADB2, encoded by DJGOON_00530.
- Coenzyme A + CoA-24-one-cholest-4-en-3-one C8 side chain => CoA-cholest-4-en-3-one C5 side chain + Propanoyl-CoA in the cytosol. MNXR76950, no gene assigned.
- Flavin adenine dinucleotide oxidized + CoA-cholest-4-en-3-one C5 side chain => Flavin adenine dinucleotide reduced + CoA-22-ene-cholest-4-en-3-one C5 side chain in the cytosol. MNXR87732, encoded by DJGOON_03016.
- CoA-22-ene-cholest-4-en-3-one C5 side chain + H2O <=> CoA-22-hydroxy-cholest-4-en-3-one C5 side chain in the cytosol. ECHA192, encoded by DJGOON_01833.
- CoA-22-hydroxy-cholest-4-en-3-one C5 side chain + Nicotinamide adenine dinucleotide => H+ + Nicotinamide adenine dinucleotide - reduced + CoA-22-one-cholest-4-en-3-one C5 side chain in the cytosol. FADB3, encoded by DJGOON_00530.
- Coenzyme A + CoA-22-one-cholest-4-en-3-one C5 side chain => Acetyl-CoA + CoA-cholest-4-en-3-one C3 side chain in the cytosol. MNXR22325, no gene assigned.
- Flavin adenine dinucleotide oxidized + CoA-cholest-4-en-3-one C3 side chain => Flavin adenine dinucleotide reduced + CoA-20-ene-cholest-4-en-3-one C5 side chain in the cytosol. MNXR87738, no gene assigned.
- CoA-20-ene-cholest-4-en-3-one C5 side chain + H2O <=> CoA-20-hydroxy-cholest-4-en-3-one C5 side chain in the cytosol. ECHA193, no gene assigned.
- CoA-20-hydroxy-cholest-4-en-3-one C5 side chain => Androst-4-ene-3,17-dione + 4 H+ + Propanoyl-CoA in the cytosol. MNXR76960, encoded by DJGOON_00535.
- Androst-4-ene-3,17-dione + Nicotinamide adenine dinucleotide => Androsta-1,4-diene-3,17-dione + H+ + Nicotinamide adenine dinucleotide - reduced in the cytosol. MNXR85993, encoded by DJGOON_00077.
- Androsta-1,4-diene-3,17-dione + H+ + Nicotinamide adenine dinucleotide - reduced + O2 => 9alpha-Hydroxyandrosta-1,4-diene-3,17-dione + H2O + Nicotinamide adenine dinucleotide in the cytosol. R09860, no gene assigned.
- 9alpha-Hydroxyandrosta-1,4-diene-3,17-dione => Secophenol in the cytosol. MNXR19078, no gene assigned.
- Reduced FMN + O2 + Secophenol => FMN + H2O + 3,4-Dihydroxy-9,10-secoandrosta-1,3,5(10)-triene-9,17-dione in the cytosol. MNXR75761, encoded by DJGOON_00237 and DJGOON_01052.
- 3,4-Dihydroxy-9,10-secoandrosta-1,3,5(10)-triene-9,17-dione + O2 => 9,10-disecoandrosta-1(10),2-dien-4-oate + H+ in the cytosol. R04597, no gene assigned.
- 9,10-disecoandrosta-1(10),2-dien-4-oate + H2O => (2Z,4Z)-2-Hydroxyhexa-2,4-dienoic acid + 3-[(3aS,4S,7aS)-7a-Methyl-1,5-dioxo-octahydro-1H-inden-4-yl]propanoic acid in the cytosol. MNXR76953, encoded by DJGOON_05012.
- H2O + (2Z,4Z)-2-Hydroxyhexa-2,4-dienoic acid => 4-Hydroxy-2-oxohexanoic acid + H+ in the cytosol. R09960, encoded by DJGOON_01898.
- ATP + Coenzyme A + 3-[(3aS,4S,7aS)-7a-Methyl-1,5-dioxo-octahydro-1H-inden-4-yl]propanoic acid => 3-[(3aS,4S,7aS)-7a-Methyl-1,5-dioxo-octahydro-1H-inden-4-yl]propanoyl-CoA; + Diphosphate + AMP in the cytosol. MNXR22341, encoded by DJGOON_03018.
- H+ + 3-[(3aS,4S,7aS)-7a-Methyl-1,5-dioxo-octahydro-1H-inden-4-yl]propanoyl-CoA; + Nicotinamide adenine dinucleotide - reduced => 5-hydroxy-3-[(3aS,4S,5R,7aS)-7a-methyl-1,5-dioxo-octahydro-1H-inden-4-yl]propanoyl-CoA + Nicotinamide adenine dinucleotide in the cytosol. HIPB, no gene assigned.
- Flavin adenine dinucleotide oxidized + 5-hydroxy-3-[(3aS,4S,5R,7aS)-7a-methyl-1,5-dioxo-octahydro-1H-inden-4-yl]propanoyl-CoA => Flavin adenine dinucleotide reduced + (2E)-3-[(3aS,4S,5R,7aS)-5-hydroxy-7a-methyl-1-oxo-octahydro-1H-inden-4-yl]prop-2-enoyl-CoA in the cytosol. MNXR87739, encoded by DJGOON_00236.
- H2O + (2E)-3-[(3aS,4S,5R,7aS)-5-hydroxy-7a-methyl-1-oxo-octahydro-1H-inden-4-yl]prop-2-enoyl-CoA => 3-[(3aS,4S,5R,7aS)-5-hydroxy-7a-methyl-1-oxo-octahydro-1H-inden-4-yl]-3-hydroxypropanoyl-CoA in the cytosol. MNXR84970, no gene assigned.
- 3-[(3aS,4S,5R,7aS)-5-hydroxy-7a-methyl-1-oxo-octahydro-1H-inden-4-yl]-3-hydroxypropanoyl-CoA + Nicotinamide adenine dinucleotide => H+ + 3-[(3aS,4S,5R,7aS)-5-hydroxy-7a-methyl-1-oxo-octahydro-1H-inden-4-yl]-3-oxopropanoyl-CoA + Nicotinamide adenine dinucleotide - reduced in the cytosol. MNXR22345, no gene assigned.
- H2O + 3-[(3aS,4S,5R,7aS)-5-hydroxy-7a-methyl-1-oxo-octahydro-1H-inden-4-yl]-3-oxopropanoyl-CoA => Acetyl-CoA + 3-[(3aS,4S,5R,7aS)-5-hydroxy-7a-methyl-1-oxo-octahydro-1H-indene-4-carboxylate in the cytosol. HIAA, no gene assigned.